One subsystem of ecoli_WT_Glc (lasillje/MSC-Thermo), a genome-scale metabolic model of an organism or community that the file does not name: 21 reactions.
The model file names no subsystems; reactions are grouped by the subsystem or pathway that their identifiers have in BiGG, VMH, KEGG or MetaCyc, so a group may be only a fragment of its pathway.

- Glycerol 3-phosphate + Ubiquinone-8 → Dihydroxyacetone phosphate + Ubiquinol-8 in the cytosol. Glycerol-3-phosphate dehydrogenase (ubiquinone-8), no gene assigned.
- Glycerol 3-phosphate + Menaquinone 8 ⇌ Dihydroxyacetone phosphate + Menaquinol 8 in the cytosol. Glycerol-3-phosphate dehydrogenase (menaquinone-8), no gene assigned.
- 2-Demethylmenaquinone 8 + Glycerol 3-phosphate ⇌ 2-Demethylmenaquinol 8 + Dihydroxyacetone phosphate + 0.108272 H+ in the cytosol. Glycerol-3-phosphate dehydrogenase (demethylmenaquinone-8) (EC 1.1.99.5), no gene assigned.
- 2-Demethylmenaquinone 8 + NADH + 0.891728 H+ ⇌ 2-Demethylmenaquinol 8 + NAD+ in the cytosol. NADH dehydrogenase (demethylmenaquinone-8 & 0 protons), no gene assigned.
- 2-Demethylmenaquinone 8 [cytosol] + Hydrogen [extracellular space] + 1.89173 H+ [cytosol] + 2 charge [cytosol] ⇌ 2-Demethylmenaquinol 8 [cytosol] + 2 H+ [extracellular space] + 2 charge [extracellular space]. Hydrogenase (Demethylmenaquinone-8: 2 protons) (EC 1.18.99.1), no gene assigned.
- 2-Demethylmenaquinone 8 [cytosol] + NADH [cytosol] + 2.39173 H+ [cytosol] + 1.5 charge [cytosol] ⇌ 2-Demethylmenaquinol 8 [cytosol] + NAD+ [cytosol] + 1.5 H+ [extracellular space] + 1.5 charge [extracellular space]. NADH dehydrogenase (demethylmenaquinone-8 & 2.8 protons) (EC 1.6.5.3), no gene assigned.
- ADP C10H12N5O10P2 [cytosol] + Phosphate [cytosol] + 4 H+ [extracellular space] + 4 charge [extracellular space] → ATP C10H12N5O13P3 [cytosol] + H2O [cytosol] + 3 H+ [cytosol] + 4 charge [cytosol]. ATP synthase (four protons for one ATP) (EC 3.6.3.14), no gene assigned.
- 0.5 O2 [cytosol] + Ubiquinol-8 [cytosol] + 2 H+ [cytosol] + 2 charge [cytosol] → H2O [cytosol] + Ubiquinone-8 [cytosol] + 2 H+ [extracellular space] + 2 charge [extracellular space]. Cytochrome oxidase bd (ubiquinol-8: 2 protons), no gene assigned.
- 0.5 O2 [cytosol] + Ubiquinol-8 [cytosol] + 4 H+ [cytosol] + 4 charge [cytosol] ⇌ H2O [cytosol] + Ubiquinone-8 [cytosol] + 4 H+ [extracellular space] + 4 charge [extracellular space]. Cytochrome oxidase bo3 (ubiquinol-8: 2.5 protons), no gene assigned.
- Formate [extracellular space] + Menaquinone 8 [cytosol] + H2O [extracellular space] + 2 H+ [cytosol] + 2 charge [cytosol] ⇌ co2tot [extracellular space] + Menaquinol 8 [cytosol] + 2 H+ [extracellular space] + 2 charge [extracellular space]. Formate Dehydrogenase (menaquinone-8: 2 protons) (EC 1.2.2.1), no gene assigned.
- Menaquinone 8 [cytosol] + NADH [cytosol] + 2.5 H+ [cytosol] + 1.5 charge [cytosol] ⇌ Menaquinol 8 [cytosol] + NAD+ [cytosol] + 1.5 H+ [extracellular space] + 1.5 charge [extracellular space]. NADH dehydrogenase (menaquinone-8 & 2 protons) (EC 1.6.5.3), no gene assigned.
- H2O [cytosol] + Nitrite [cytosol] + Ubiquinone-8 [cytosol] + 2 H+ [extracellular space] + 2 charge [extracellular space] → Nitrate [cytosol] + Ubiquinol-8 [cytosol] + 3 H+ [cytosol] + 2 charge [cytosol]. Nitrate reductase (Ubiquinol-8), no gene assigned.
- Formate [extracellular space] + Ubiquinone-8 [cytosol] + H2O [extracellular space] + 2 H+ [cytosol] + 2 charge [cytosol] → co2tot [extracellular space] + Ubiquinol-8 [cytosol] + 2 H+ [extracellular space] + 2 charge [extracellular space]. Formate dehydrogenase (quinone-8: 2 protons) (EC 1.2.2.1), no gene assigned.
- NADH [cytosol] + NADP+ [cytosol] + H+ [extracellular space] + charge [extracellular space] ⇌ NAD+ [cytosol] + NADPH [cytosol] + H+ [cytosol] + charge [cytosol]. NAD(P) transhydrogenase (EC 1.6.1.1), no gene assigned.
- Hydrogen [extracellular space] + Ubiquinone-8 [cytosol] + 2 H+ [cytosol] + 2 charge [cytosol] → Ubiquinol-8 [cytosol] + 2 H+ [extracellular space] + 2 charge [extracellular space]. Hydrogenase (ubiquinone-8: 2 protons), no gene assigned.
- Menaquinol 8 [cytosol] + Nitrate [cytosol] + 3 H+ [cytosol] + 2 charge [cytosol] → H2O [cytosol] + Menaquinone 8 [cytosol] + Nitrite [cytosol] + 2 H+ [extracellular space] + 2 charge [extracellular space]. Nitrate reductase (Menaquinol-8), no gene assigned.
- Menaquinone 8 + NADH + H+ ⇌ Menaquinol 8 + NAD+ in the cytosol. NADH dehydrogenase (menaquinone-8 & 0 protons), no gene assigned.
- NADH + Ubiquinone-8 + H+ → NAD+ + Ubiquinol-8 in the cytosol. NADH dehydrogenase (ubiquinone-8 ), no gene assigned.
- 2 H2O + Pyruvate + Ubiquinone-8 → Acetate + co2tot + Ubiquinol-8 + H+ in the cytosol. Pyruvate oxidase, no gene assigned.
- NADPH + Oxidized thioredoxin + 1.43719 H+ ⇌ NADP+ + Reduced thioredoxin in the cytosol. Thioredoxin reductase (NADPH) (EC 1.6.4.5, 1.8.1.9), no gene assigned.
- glc-D [extracellular space] + H2O [extracellular space] + Ubiquinone-8 [cytosol] + 9 H+ [extracellular space] → D-Gluconate [extracellular space] + Ubiquinol-8 [cytosol] + 10 H+ [cytosol]. Glucose dehydrogenase (ubiquinone-8 as acceptor), no gene assigned.

Subsystem: Oxidative Phosphorylation